A KEGG organism pathway
Organism: Bartonella sp. A1379B (Prokaryotes > Bacteria > Alphaproteobacteria > Bartonella)
Derived from the reference map by orthology, which does not show that the pathway is active here.

Reactions:
  L-Aspartate => 4-Phospho-L-aspartate. ATP + L-Aspartate <=> ADP + 4-Phospho-L-aspartate (R00480, EC 2.7.2.4). Catalysed by aspartate kinase: BA1379B_002240.
  Pyruvate + L-Aspartate 4-semialdehyde => (2S,4S)-4-Hydroxy-2,3,4,5-tetrahydrodipicolinate. L-Aspartate 4-semialdehyde + Pyruvate <=> (2S,4S)-4-Hydroxy-2,3,4,5-tetrahydrodipicolinate + H2O (R10147, EC 4.3.3.7). Catalysed by 4-hydroxy-tetrahydrodipicolinate synthase: BA1379B_007520.
  (2S,4S)-4-Hydroxy-2,3,4,5-tetrahydrodipicolinate => 2,3,4,5-Tetrahydrodipicolinate. 2,3,4,5-Tetrahydrodipicolinate + NAD+ + H2O <=> (2S,4S)-4-Hydroxy-2,3,4,5-tetrahydrodipicolinate + NADH + H+ (R04198, EC 1.17.1.8). Catalysed by 4-hydroxy-tetrahydrodipicolinate reductase: BA1379B_009770.
  (2S,4S)-4-Hydroxy-2,3,4,5-tetrahydrodipicolinate => 2,3,4,5-Tetrahydrodipicolinate. 2,3,4,5-Tetrahydrodipicolinate + NADP+ + H2O <=> (2S,4S)-4-Hydroxy-2,3,4,5-tetrahydrodipicolinate + NADPH + H+ (R04199, EC 1.17.1.8). Catalysed by 4-hydroxy-tetrahydrodipicolinate reductase: BA1379B_009770.

Other genes on the map:
  BA1379B_007600: aspartate semialdehyde dehydrogenase [K00133; EC 1.2.1.11]

Name of this pathway: Monobactam biosynthesis - Bartonella sp. A1379B
KEGG pathway bara00261
Class: Metabolism > Biosynthesis of other secondary metabolites
